Nitrotoluene degradation in Desulfotomaculum carboxydivorans (strain DSM 14880 / VKM B-2319 / CO-1-SRB)
Subsystem of Path2Models BMID000000141826, a genome-scale metabolic model of Desulfotomaculum carboxydivorans (strain DSM 14880 / VKM B-2319 / CO-1-SRB). It holds 2 reactions and 5 genes.
The model assigns no subsystems; reactions are grouped by the KEGG pathway of their KEGG reaction, so a group may be only a fragment of its pathway. Arrows are two-way because the pipeline did not curate directions.

1. R08035 (MNXR17779_i), EC 1.8.99.3
   2,4,6-triaminotoluene ⇌ 2,4-Diamino-6-hydroxylaminotoluene  (intracellular)
   Genes: Desca_2665 or Desca_2666
   KEGG R08035

2. R08034 (MNXR17778_i), EC 1.12.7.2, 1.12.99.6, 1.2.7.1, 1.2.7.4, 1.2.99.2, 2.1.1.245
   2,4-Diamino-6-nitrotoluene ⇌ 2,4-Diamino-6-hydroxylaminotoluene  (intracellular)
   Genes: Desca_0349 or Desca_1148 or Desca_1990
   KEGG R08034